One subsystem of Lachnospiraceae_species_MODEL (pavan-kumar-s/community_modelling), a genome-scale metabolic model of an organism or community that the file does not name: 4 reactions and 3 genes.
The model file names no subsystems; reactions are grouped by the subsystem or pathway that their identifiers have in BiGG, VMH, KEGG or MetaCyc, so a group may be only a fragment of its pathway.

1. Glycerone phosphate phosphohydrolase (alkaline optimum), EC 3.1.3.2, 3.1.3.1
   H2O + Glycerone-phosphate → Phosphate + Glycerone  (cytosol)
   Genes: Lachnospiraceae_species.CDS.957

2. Maltodextrin phosphorylase (maltohexaose)
   Phosphate + Maltohexaose ⇌ Glucose-1-phosphate + Maltopentaose  (cytosol)
   Genes: Lachnospiraceae_species.CDS.1648

3. Maltodextrin phosphorylase (maltopentaose)
   Phosphate + Maltopentaose ⇌ Glucose-1-phosphate + Maltotetraose  (cytosol)
   Genes: Lachnospiraceae_species.CDS.1648

4. Amylomaltase (maltohexaose), EC 2.4.1.25
   Maltose + Maltohexaose ⇌ D-Glucose + Maltoheptaose  (cytosol)
   Genes: Lachnospiraceae_species.CDS.93

Subsystem: Alternate Carbon Metabolism